A KEGG organism pathway
Organism: Salmonella enterica subsp. enterica serovar Enteritidis OLF-SE1-1019-1 (Prokaryotes > Bacteria > Enterobacteria > Salmonella)
Derived from the reference map by orthology, which does not show that the pathway is active here.

## Reactions
L-Tyrosine <=> 3-(4-Hydroxyphenyl)pyruvate. L-Tyrosine + 2-Oxoglutarate <=> 3-(4-Hydroxyphenyl)pyruvate + L-Glutamate (R00734, EC 2.6.1.1, 2.6.1.57, 2.6.1.9). Catalysed by aspartate aminotransferase: IY59_04750; histidinol-phosphate aminotransferase: IY59_10750; aromatic-amino-acid transaminase: IY59_21280.
Prephenate => 3-(4-Hydroxyphenyl)pyruvate. Prephenate + NAD+ <=> 3-(4-Hydroxyphenyl)pyruvate + CO2 + NADH + H+ (R01728, EC 1.3.1.12). Catalysed by chorismate mutase / prephenate dehydrogenase: tyrA (IY59_13495).

This pathway is Novobiocin biosynthesis - Salmonella enterica subsp. enterica serovar Enteritidis OLF-SE1-1019-1.
KEGG pathway senl00401
Class: Metabolism > Biosynthesis of other secondary metabolites
